Cofactor and Prosthetic Group Biosynthesis in an organism or community that the file does not name
Subsystem of iGC535_HighHCO3 (cristalzucsd/Nitrosomonaseuropaea), a genome-scale metabolic model of an organism or community that the file does not name. It holds 138 reactions and 112 genes.
The model file names no subsystems; reactions are grouped by the subsystem or pathway that their identifiers have in BiGG, VMH, KEGG or MetaCyc, so a group may be only a fragment of its pathway.

- Adenosyl cobinamide phosphate + GTP + H+ → Adenosine-GDP-cobinamide + Diphosphate in the cytosol. Adenosyl cobinamide phosphate guanyltransferase (EC 2.7.7.62), no gene assigned.
- Adenosine-GDP-cobinamide + N1-(alpha-D-ribosyl)-5,6-dimethylbenzimidazole → Adenosylcobalamin + GMP + H+ in the cytosol. Adenosylcobalamin 5'-phosphate synthase (EC 2.7.8.26), no gene assigned.
- ATP + Cob(I)alamin + H+ ⇌ Adenosylcobalamin + Inorganic triphosphate in the cytosol. Cob(I)alamin adenosyltransferase (EC 2.5.1.17), encoded by ALW85_RS03325.
- ATP + Cobinamide + H+ ⇌ Adenosyl cobinamide + Inorganic triphosphate in the cytosol. Cobinamide adenyltransferase (EC 2.5.1.17), encoded by ALW85_RS03325.
- Chorismate + L-Glutamine → 4-amino-4-deoxychorismate + L-Glutamate in the cytosol. 4-amino-4-deoxychorismate synthase (EC 2.6.1.85), encoded by ALW85_RS00085 and ALW85_RS11225.
- 4-amino-4-deoxychorismate → 4-Aminobenzoate + H+ + Pyruvate in the cytosol. 4-aminobenzoate synthase (EC 4.1.3.38), encoded by ALW85_RS09575.
- 4-Aminobenzoate + 6-hydroxymethyl-dihydropterin pyrophosphate → Dihydropteroate + Diphosphate in the cytosol. Dihydropteroate synthase (EC 2.5.1.15), encoded by ALW85_RS02795.
- ATP + Dihydropteroate + L-Glutamate → ADP + 7,8-Dihydrofolate + H+ + Phosphate in the cytosol. Dihydrofolate synthase (EC 6.3.2.12, 6.3.2.17), encoded by ALW85_RS03635.
- 7,8-Dihydrofolate + H+ + NADPH ⇌ NADP+ + 5,6,7,8-Tetrahydrofolate in the cytosol. Dihydrofolate reductase (EC 1.5.1.3), encoded by ALW85_RS02990.
- Glyceraldehyde 3-phosphate + H+ + Pyruvate → CO2 + 1-deoxy-D-xylulose 5-phosphate in the cytosol. 1-deoxy-D-xylulose 5-phosphate synthase (EC 2.2.1.7), encoded by ALW85_RS06030.
- 1-deoxy-D-xylulose 5-phosphate + H+ + NADPH → 2-C-methyl-D-erythritol 4-phosphate + NADP+ in the cytosol. 1-deoxy-D-xylulose reductoisomerase (EC 1.1.1.267), encoded by ALW85_RS08910.
- 2-C-methyl-D-erythritol 4-phosphate + CTP + H+ → 4-(cytidine 5'-diphospho)-2-C-methyl-D-erythritol + Diphosphate in the cytosol. 2-C-methyl-D-erythritol 4-phosphate cytidylyltransferase (EC 2.7.7.60), encoded by ALW85_RS07395.
- 4-(cytidine 5'-diphospho)-2-C-methyl-D-erythritol + ATP → 2-phospho-4-(cytidine 5'-diphospho)-2-C-methyl-D-erythritol + ADP + H+ in the cytosol. 4-(cytidine 5'-diphospho)-2-C-methyl-D-erythritol kinase (EC 2.7.1.148), encoded by ALW85_RS01035 and ALW85_RS01040 and ALW85_RS01045 and ALW85_RS01050 and ALW85_RS01055 and ALW85_RS01060 and ALW85_RS01065 and ALW85_RS01070 and ALW85_RS01075.
- 2-phospho-4-(cytidine 5'-diphospho)-2-C-methyl-D-erythritol → 2-C-methyl-D-erythritol 2,4-cyclodiphosphate + CMP in the cytosol. 2-C-methyl-D-erythritol 2,4-cyclodiphosphate synthase (EC 4.6.1.12), encoded by ALW85_RS07340.
- 2-C-methyl-D-erythritol 2,4-cyclodiphosphate + NADH → 1-hydroxy-2-methyl-2-(E)-butenyl 4-diphosphate + H2O + NAD+ in the cytosol. 2C-methyl-D-erythritol 2,4 cyclodiphosphate dehydratase, encoded by ALW85_RS00780.
- 1-hydroxy-2-methyl-2-(E)-butenyl 4-diphosphate + H+ + NADH → Dimethylallyl diphosphate + H2O + NAD+ in the cytosol. 1-hydroxy-2-methyl-2-(E)-butenyl 4-diphosphate reductase (dmpp) (EC 1.17.1.2), encoded by ALW85_RS03400.
- Dimethylallyl diphosphate + Isopentenyl diphosphate → Geranyl diphosphate + Diphosphate in the cytosol. Dimethylallyltranstransferase (EC 2.5.1.1), encoded by ALW85_RS06025.
- Geranyl diphosphate + Isopentenyl diphosphate → Farnesyl diphosphate + Diphosphate in the cytosol. Geranyltranstransferase (EC 2.5.1.10), encoded by ALW85_RS06025.
- Farnesyl diphosphate + 5 Isopentenyl diphosphate → All-trans-Octaprenyl diphosphate + 5 Diphosphate in the cytosol. Octaprenyl pyrophosphate synthase (EC 2.5.1.90), encoded by ALW85_RS09965.
- 4-Hydroxybenzoate + All-trans-Octaprenyl diphosphate → 3-Octaprenyl-4-hydroxybenzoate + Diphosphate in the cytosol. Hydroxybenzoate octaprenyltransferase (EC 2.5.1.39), encoded by ALW85_RS09580.
- 3-Octaprenyl-4-hydroxybenzoate + H+ → 2-Octaprenylphenol + CO2 in the cytosol. Octaprenyl-hydroxybenzoate decarboxylase (EC 4.1.1.98), encoded by ALW85_RS09585.
- 2-Octaprenylphenol + 0.5 O2 → 2-Octaprenyl-6-hydroxyphenol in the cytosol. 2-Octaprenylphenol hydroxylase, encoded by ALW85_RS09735.
- 2-Octaprenyl-6-hydroxyphenol + S-Adenosyl-L-methionine → 2-Octaprenyl-6-methoxyphenol + S-Adenosyl-L-homocysteine + H+ in the cytosol. 2-octaprenyl-6-hydroxyphenol methylase (EC 2.1.1.222), encoded by ALW85_RS13285.
- Farnesyl diphosphate + 8 Isopentenyl diphosphate → 8 Diphosphate + Undecaprenyl diphosphate in the cytosol. Undecaprenyl diphosphate synthase (EC 2.5.1, 2.5.1.31, 2.5.1.), encoded by ALW85_RS08920.
- 1-hydroxy-2-methyl-2-(E)-butenyl 4-diphosphate + H+ + NADH → H2O + Isopentenyl diphosphate + NAD+ in the cytosol. 1-hydroxy-2-methyl-2-(E)-butenyl 4-diphosphate reductase (ipdp) (EC 1.17.1.2), encoded by ALW85_RS03400.
- 1-deoxy-D-xylulose 5-phosphate + NAD+ + O-Phospho-4-hydroxy-L-threonine → CO2 + 2 H2O + H+ + NADH + Pyridoxine 5'-phosphate + Phosphate in the cytosol. Pyridoxine 5'-phosphate synthase, encoded by ALW85_RS12110 and ALW85_RS04615.
- O2 + Pyridoxine 5'-phosphate → Hydrogen peroxide + Pyridoxal 5'-phosphate in the cytosol. (b'', b'MCOS', b'string', array([[3707764736],        [         2],        [         1],        [         1],        [         1],        [         1]], dtype=uint32)) (EC 1.4.3.5), encoded by ALW85_RS06370.
- D-Alanine + Pyridoxal 5'-phosphate → Pyridoxamine 5'-phosphate + Pyruvate in the cytosol. D-alanine transaminase, encoded by ALW85_RS07500.
- L-Alanine + Pyridoxal 5'-phosphate → Pyridoxamine 5'-phosphate + Pyruvate in the cytosol. Alanine transaminase, encoded by ALW85_RS07500.
- ATP + Dehydroglycine + 1-deoxy-D-xylulose 5-phosphate + H+ + IscS with bound sulfur + NADPH → 4-Methyl-5-(2-phosphoethyl)-thiazole + AMP + CO2 + 2 H2O + IscS sulfur acceptor protein + NADP+ + Diphosphate in the cytosol. Thiazole phosphate synthesis, encoded by ALW85_RS00905 and ALW85_RS07455 and ALW85_RS12270.
- 2-Methyl-4-amino-5-hydroxymethylpyrimidine diphosphate + 4-Methyl-5-(2-phosphoethyl)-thiazole + H+ → Diphosphate + Thiamin monophosphate in the cytosol. Thiamine-phosphate diphosphorylase (EC 2.5.1.3), encoded by ALW85_RS07455.
- ATP + Thiamin monophosphate → ADP + Thiamine diphosphate in the cytosol. Thiamine-phosphate kinase (EC 2.7.4.16), encoded by ALW85_RS13345.
- L-Cysteine + IscS sulfur acceptor protein → L-Alanine + IscS with bound sulfur in the cytosol. ISC Cysteine desulfuration, encoded by ALW85_RS00905.
- L-Alanine + Pimeloyl-[acyl-carrier protein] → 8-Amino-7-oxononanoate + Acyl carrier protein + CO2 in the cytosol. 8-amino-7-oxononanoate synthase (EC 2.3.1.47), encoded by ALW85_RS11995.
- L-Alanine + H+ + Pimeloyl-CoA ⇌ 8-Amino-7-oxononanoate + CO2 + CoA in the cytosol. 8-amino-7-oxononanoate synthase (EC 2.3.1.47), encoded by ALW85_RS11995.
- 8-Amino-7-oxononanoate + S-Adenosyl-L-methionine ⇌ S-Adenosyl-4-methylthio-2-oxobutanoate + 7,8-Diaminononanoate in the cytosol. Adenosylmethionine-8-amino-7-oxononanoate transaminase (EC 2.6.1.62), encoded by ALW85_RS00145.
- ATP + CO2 + 7,8-Diaminononanoate → ADP + Dethiobiotin + 3 H+ + Phosphate in the cytosol. Dethiobiotin synthase (EC 6.3.3.3), encoded by ALW85_RS11980.
- [2Fe-2S] iron-sulfur cluster + S-Adenosyl-L-methionine + Dethiobiotin → [2Fe-1S] desulfurated iron-sulfur cluster + Biotin + 5'-Deoxyadenosine + H+ + L-Methionine in the cytosol. Biotin synthase, encoded by ALW85_RS12000.
- [2Fe-1S] desulfurated iron-sulfur cluster + ATP + H2O + SufBCD scaffold complex + SufSE with bound sulfur → ADP + 5 H+ + Phosphate + SufBCD with bound [2Fe-2S] cluster + SufSE sulfur acceptor complex in the cytosol. SUF [2Fe-2S] regeneration, encoded by ALW85_RS07585 and ALW85_RS07580 and ALW85_RS07575 and ALW85_RS03020.
- ATP + FADH2 + 2 Fe2+ + H2O + SufBCD with bound [2Fe-2S] cluster + 2 SufSE with bound sulfur → ADP + FAD + 7 H+ + Phosphate + SufBCD with two bound [2Fe-2S] clusters + 2 SufSE sulfur acceptor complex in the cytosol. SUF [2Fe-2S] Synthesis II, encoded by ALW85_RS03020 and ALW85_RS07585 and ALW85_RS07575 and ALW85_RS07580.
- FADH2 + 2 H+ + SufBCD with two bound [2Fe-2S] clusters → FAD + SufBCD with bound [4Fe-4S] cluster in the cytosol. SUF [4Fe-4S] Reduction, encoded by ALW85_RS07585 and ALW85_RS07580 and ALW85_RS07575.
- 4 H+ + SufBCD with bound [4Fe-4S] cluster → [4Fe-4S] iron-sulfur cluster + SufBCD scaffold complex in the cytosol. SUF [4Fe-4S] Transfer, encoded by ALW85_RS07590 and ALW85_RS07585 and ALW85_RS07580 and ALW85_RS07575.
- [4Fe-4S] iron-sulfur cluster + 2 S-Adenosyl-L-methionine + H+ + NAD+ + Octanoate (protein bound) → [2Fe-2S] iron-sulfur cluster + 2 5'-Deoxyadenosine + 2 Fe2+ + Lipoate (protein bound) + 2 L-Methionine + NADH in the cytosol. Lipoate synthase, encoded by ALW85_RS07785.
- Fe2+ + Protoporphyrin → 2 H+ + Protoheme in the cytosol. Ferrochelatase (EC 4.99.1.1), encoded by ALW85_RS07720.
- ATP + FADH2 + 2 Fe2+ + H2O + SufBCD scaffold complex + 2 SufSE with bound sulfur → ADP + FAD + 7 H+ + Phosphate + SufBCD with bound [2Fe-2S] cluster + 2 SufSE sulfur acceptor complex in the cytosol. SUF [2Fe-2S] Synthesis, encoded by ALW85_RS03020 and ALW85_RS07585 and ALW85_RS07575 and ALW85_RS07580.
- 4 H+ + SufBCD with bound [2Fe-2S] cluster → [2Fe-2S] iron-sulfur cluster + SufBCD scaffold complex in the cytosol. SUF [2Fe-2S] Transfer, encoded by ALW85_RS07590 and ALW85_RS07585 and ALW85_RS07580 and ALW85_RS07575.
- L-Cysteine + SufSE sulfur acceptor complex → L-Alanine + SufSE with bound sulfur in the cytosol. SUF Cysteine desulfuration, encoded by ALW85_RS07570 and ALW85_RS07565.
- Fe2+ + Sirohydrochlorin → 3 H+ + Siroheme in the cytosol. Sirohydrochlorin ferrochelatase (EC 4.99.1.4), encoded by ALW85_RS02810.
- S-Adenosyl-L-methionine + Dethiobiotin + Sulfur → Biotin + 5'-Deoxyadenosine + H+ + L-Methionine in the cytosol. Biotin synthase (EC 2.8.1.6), encoded by ALW85_RS12000.
- ATP + L-Cysteine + 1-deoxy-D-xylulose 5-phosphate + L-Tyrosine → 4-Hydroxy-benzyl alcohol + 4-Methyl-5-(2-phosphoethyl)-thiazole + L-Alanine + AMP + CO2 + H2O + H+ + Diphosphate in the cytosol. Thiazole phosphate synthesis, encoded by (ALW85_RS07570 or ALW85_RS00905) and ALW85_RS12270.
- ATP + L-Glutamate + TRNA (Glu) → AMP + L-Glutamyl-tRNA(Glu) + Diphosphate in the cytosol. Glutamyl-tRNA synthetase (EC 6.1.1, 6.1.1.17, 6.1.1.24), encoded by ALW85_RS08480.
- L-Glutamyl-tRNA(Glu) + H+ + NADPH → L-Glutamate 1-semialdehyde + NADP+ + TRNA (Glu) in the cytosol. Glutamyl-tRNA reductase (EC 1.2.1.70), encoded by ALW85_RS09960.
- L-Glutamate 1-semialdehyde ⇌ 5-Amino-4-oxopentanoate in the cytosol. Glutamate-1-semialdehyde aminotransferase (EC 5.4.3.8), encoded by ALW85_RS074509.
- 2 5-Amino-4-oxopentanoate → 2 H2O + H+ + Porphobilinogen in the cytosol. Porphobilinogen synthase (EC 4.2.1.24), encoded by ALW85_RS12820.
- H2O + 4 Porphobilinogen → Hydroxymethylbilane + 4 Ammonium in the cytosol. Hydroxymethylbilane synthase (EC 2.5.1.61, 4.3.1.8), encoded by ALW85_RS03105.
- Hydroxymethylbilane → H2O + Uroporphyrinogen III in the cytosol. Uroporphyrinogen-III synthase (EC 4.2.1.75), encoded by ALW85_RS03110.
- 2 S-Adenosyl-L-methionine + Uroporphyrinogen III → 2 S-Adenosyl-L-homocysteine + Dihydrosirohydrochlorin + H+ in the cytosol. Uroporphyrinogen methyltransferase (EC 2.1.1.107), encoded by ALW85_RS02810.
- Dihydrosirohydrochlorin + NAD+ → H+ + NADH + Sirohydrochlorin in the cytosol. Sirohydrochlorin dehydrogenase (NAD) (EC 1.3.1.76), encoded by ALW85_RS02810.
- 4 H+ + Uroporphyrinogen III → 4 CO2 + Coproporphyrinogen III in the cytosol. Uroporphyrinogen decarboxylase (uroporphyrinogen III) (EC 4.1.1.37), encoded by ALW85_RS02350.
- Coproporphyrinogen III + 2 H+ + O2 → 2 CO2 + 2 H2O + Protoporphyrinogen IX in the cytosol. Coproporphyrinogen oxidase (O2 required) (EC 1.3.3.3), encoded by ALW85_RS09770.
- 2 S-Adenosyl-L-methionine + Coproporphyrinogen III → 2 CO2 + 2 5'-Deoxyadenosine + 2 L-Methionine + Protoporphyrinogen IX in the cytosol. Oxygen Independent coproporphyrinogen-III oxidase (EC 1.3.98.3, 1.3.99.22), encoded by ALW85_RS01470.
- L-Glutamate + 2-Oxo-3-hydroxy-4-phosphobutanoate ⇌ 2-Oxoglutarate + O-Phospho-4-hydroxy-L-threonine in the cytosol. O-Phospho-4-hydroxy-L-threonine:2-oxoglutarate aminotransferase (EC 2.6.1.52), encoded by ALW85_RS01760.
- H2O + O-Phospho-4-hydroxy-L-threonine → 4-Hydroxy-L-threonine + Phosphate in the cytosol. 4-Hydroxy-L-threonine synthase (EC 4.2.3, 4.2.3.1), encoded by ALW85_RS12355.
- Adenosyl cobyrinate diamide + 4 ATP + 4 L-Glutamine + 4 H2O → Adenosyl-cobyric acid + 4 ADP + 4 L-Glutamate + 4 H+ + 4 Phosphate in the cytosol. Adenosylcobyric acid synthase (glutamine-hydrolysing) (EC 6.3.5.10), no gene assigned.
- 2-Demethylmenaquinol 8 + S-Adenosyl-L-methionine → S-Adenosyl-L-homocysteine + H+ + Menaquinol 8 in the cytosol. S-adenosylmethione:2-demthylmenaquinole methyltransferase (menaquinone 8) (EC 2.1.1.163), encoded by ALW85_RS05940.
- L-Aspartate + H+ → Beta-Alanine + CO2 in the cytosol. Aspartate 1-decarboxylase (EC 4.1.1.11, 4.1.1.15), no gene assigned.
- Beta-Alanine + ATP + (R)-Pantoate → AMP + H+ + (R)-Pantothenate + Diphosphate in the cytosol. Pantothenate synthase (EC 6.3.2.1), encoded by ALW85_RS00415.
- ATP + (R)-Pantothenate → D-4'-Phosphopantothenate + ADP + H+ in the cytosol. Pantothenate kinase (EC 2.7.1.33), encoded by ALW85_RS12830.
- D-4'-Phosphopantothenate + CTP + L-Cysteine → N-((R)-4-Phosphopantothenoyl)-L-cysteine + CMP + H+ + Diphosphate in the cytosol. Phosphopantothenate-cysteine ligase (EC 6.3.2.5), encoded by ALW85_RS07655.
- N-((R)-4-Phosphopantothenoyl)-L-cysteine + H+ → CO2 + Pantetheine 4'-phosphate in the cytosol. Phosphopantothenoylcysteine decarboxylase (EC 4.1.1.36), encoded by ALW85_RS07655.
- ATP + H+ + Pantetheine 4'-phosphate → Dephospho-CoA + Diphosphate in the cytosol. Pantetheine-phosphate adenylyltransferase (EC 2.7.7.3), encoded by ALW85_RS05055.
- ATP + Dephospho-CoA → ADP + CoA + H+ in the cytosol. Dephospho-CoA kinase (EC 2.7.1.24), encoded by ALW85_RS03145.
- S-Adenosyl-L-methionine + Cobalt-precorrin-2 → S-Adenosyl-L-homocysteine + Cobalt-precorrin 3 + H+ in the cytosol. Precorrin-2 C20-methyltransferase (EC 2.1.1.151), no gene assigned.
- S-Adenosyl-L-methionine + Cobalt-precorrin 3 → S-Adenosyl-L-homocysteine + Cobalt-precorrin 4 in the cytosol. Precorrin-3B C17-methyltransferase (EC 2.1.1.131), no gene assigned.
- Cobalt-precorrin 6 + H+ + NADPH → Cobalt-dihydro-precorrin 6 + NADP+ in the cytosol. Precorrin-6A reductase (EC 1.3.1.54), no gene assigned.
- D-Ribulose 5-phosphate → 3,4-dihydroxy-2-butanone 4-phosphate + Formate + H+ in the cytosol. 3,4-Dihydroxy-2-butanone-4-phosphate synthase (EC 4.1.99.12), encoded by ALW85_RS13330.
- 4-(1-D-Ribitylamino)-5-aminouracil + 3,4-dihydroxy-2-butanone 4-phosphate → 6,7-Dimethyl-8-(1-D-ribityl)lumazine + 2 H2O + Phosphate in the cytosol. Riboflavin synthase (EC 2.5.1.78, 2.5.1.9), encoded by ALW85_RS13335 or ALW85_RS13325.
- 2 6,7-Dimethyl-8-(1-D-ribityl)lumazine → 4-(1-D-Ribitylamino)-5-aminouracil + Riboflavin in the cytosol. Riboflavin synthase (EC 2.5.1.9), encoded by ALW85_RS13325.
- ATP + Riboflavin → ADP + FMN + H+ in the cytosol. Riboflavin kinase (EC 2.7.1.26), encoded by ALW85_RS05960.
- ATP + FMN + H+ → FAD + Diphosphate in the cytosol. FMN adenylyltransferase (EC 2.7.7.2), encoded by ALW85_RS05960.
- FMN + H+ + NADPH → Reduced FMN + NADP+ in the cytosol. FMN reductase (EC 1.5.1.-, 1.5.1.38, 1.5.1.39), encoded by ALW85_RS05235.
- H+ + NADPH + Riboflavin → NADP+ + Reduced riboflavin in the cytosol. Flavin reductase (EC 1.5.1.30, 1.5.1.41), encoded by ALW85_RS03125 or (ALW85_RS04465 and ALW85_RS04460).
- ATP + GTP → AMP + Guanosine 3'-diphosphate 5'-triphosphate + H+ in the cytosol. GTP diphosphokinase (EC 2.7.6.5), encoded by ALW85_RS01940.
- Guanosine 3'-diphosphate 5'-triphosphate + H2O → GTP + Diphosphate in the cytosol. Guanosine 3'-diphosphate 5'-triphosphate 3'-diphosphatase (EC 3.1.7.2), encoded by ALW85_RS01940.
- 4-Amino-5-hydroxymethyl-2-methylpyrimidine + ATP → 4-Amino-2-methyl-5-phosphomethylpyrimidine + ADP + H+ in the cytosol. Hydroxymethylpyrimidine kinase (ATP) (EC 2.7.1.49), encoded by ALW85_RS07460.
- 4-Amino-2-methyl-5-phosphomethylpyrimidine + ATP → 2-Methyl-4-amino-5-hydroxymethylpyrimidine diphosphate + ADP in the cytosol. Phosphomethylpyrimidine kinase (EC 2.7.4.7), encoded by ALW85_RS07460.
- 3-Methyl-2-oxobutanoate + H2O + 5,10-Methylenetetrahydrofolate → 2-Dehydropantoate + 5,6,7,8-Tetrahydrofolate in the cytosol. 3-methyl-2-oxobutanoate hydroxymethyltransferase (EC 2.1.2.11), encoded by ALW85_RS00410.
- 2-Dehydropantoate + H+ + NADPH → NADP+ + (R)-Pantoate in the cytosol. 2-dehydropantoate 2-reductase (EC 1.1.1.169), encoded by ALW85_RS06890.
- ATP + NAD+ → ADP + H+ + NADP+ in the cytosol. NAD kinase (EC 2.7.1.23), encoded by ALW85_RS07730.
- H+ + L-Threonine O-3-phosphate → D-1-Aminopropan-2-ol O-phosphate + CO2 in the cytosol. L threonine phosphate decarboxylase (EC 4.1.1.81), no gene assigned.
- ATP + Thiamin → ADP + H+ + Thiamin monophosphate in the cytosol. Thiamine kinase (EC 2.7.1.89), no gene assigned.
- 5-amino-1-(5-phospho-D-ribosyl)imidazole + H2O + NAD+ → 4-Amino-2-methyl-5-phosphomethylpyrimidine + 2 Formate + 3 H+ + NADH in the cytosol. 4-amino-2-methyl-5-phosphomethylpyrimidine synthetase, encoded by ALW85_RS00210.
- L-Aspartate + Ubiquinone-8 → H+ + Iminoaspartate + Ubiquinol-8 in the cytosol. L-aspartate oxidase, encoded by ALW85_RS09850.
- Dihydroxyacetone phosphate + Iminoaspartate → 2 H2O + Phosphate + Quinolinate in the cytosol. Quinolinate synthase (EC 2.5.1.72), encoded by ALW85_RS00380.
- 2 H+ + 5-Phospho-alpha-D-ribose 1-diphosphate + Quinolinate → CO2 + Nicotinate D-ribonucleotide + Diphosphate in the cytosol. Nicotinate-nucleotide diphosphorylase (carboxylating) (EC 2.4.2.19), encoded by ALW85_RS11070.
- 5,6-Dimethylbenzimidazole + Nicotinate D-ribonucleotide → N1-(5-Phospho-alpha-D-ribosyl)-5,6-dimethylbenzimidazole + H+ + Nicotinate in the cytosol. Nicotinate-nucleotide dimethylbenzimidazole phosphoribosyltransferase (EC 2.4.2.21), no gene assigned.
- N1-(5-Phospho-alpha-D-ribosyl)-5,6-dimethylbenzimidazole + H2O → Phosphate + N1-(alpha-D-ribosyl)-5,6-dimethylbenzimidazole in the cytosol. Alpha-ribazole 5-phosphate phosphatase (EC 3.1.3.73), no gene assigned.
- L-Aspartate + Menaquinone 8 → H+ + Iminoaspartate + Menaquinol 8 in the cytosol. L-aspartate oxidase, encoded by ALW85_RS09850.
- L-Aspartate + Fumarate → H+ + Iminoaspartate + Succinate in the cytosol. L-aspartate oxidase (EC 1.5.99), encoded by ALW85_RS09850.
- L-Aspartate + O2 → Hydrogen peroxide + H+ + Iminoaspartate in the cytosol. L-aspartate oxidase (EC 1.4.3.16), encoded by ALW85_RS09850.
- 1,4-dihydroxy-2-napthoyl-CoA + H2O → CoA + 1,4-Dihydroxy-2-naphthoate + H+ in the cytosol. 1,4-dihydroxy-2-napthoyl-CoA thioesterase, encoded by ALW85_RS01110.
- 2,5-Diamino-6-(ribosylamino)-4-(3H)-pyrimidinone 5'-phosphate + H2O + H+ → 5-Amino-6-(5'-phosphoribosylamino)uracil + Ammonium in the cytosol. Diaminohydroxyphosphoribosylaminopryrimidine deaminase (25drapp) (EC 3.5.4.26), encoded by ALW85_RS04145.
- 5-Amino-6-(5'-phosphoribosylamino)uracil + H+ + NADPH → 5-Amino-6-(5'-phosphoribitylamino)uracil + NADP+ in the cytosol. 5-amino-6-(5-phosphoribosylamino)uracil reductase (EC 1.1.1.193), encoded by ALW85_RS04145.
- 5-Amino-6-(5'-phosphoribitylamino)uracil + H2O → 4-(1-D-Ribitylamino)-5-aminouracil + Phosphate in the cytosol. Pyrimidine phosphatase (EC 3.1.3.-, 3.1.3.104), encoded by ALW85_RS13325 and ALW85_RS13335.
- 2-Octaprenyl-3-methyl-5-hydroxy-6-methoxy-1,4-benzoquinol + S-Adenosyl-L-methionine → S-Adenosyl-L-homocysteine + H+ + Ubiquinol-8 in the cytosol. 3-Dimethylubiquinonol 3-methyltransferase (EC 2.1.1.64), encoded by ALW85_RS13285.
- D-Erythrose 4-phosphate + H2O + NAD+ ⇌ 4-Phospho-D-erythronate + 2 H+ + NADH in the cytosol. Erythrose 4-phosphate dehydrogenase (EC 1.2.1.72), encoded by ALW85_RS01725.
- 4-Phospho-D-erythronate + NAD+ ⇌ H+ + NADH + 2-Oxo-3-hydroxy-4-phosphobutanoate in the cytosol. Erythronate 4-phosphate (4per) dehydrogenase (EC 1.1.1.290), encoded by ALW85_RS01765 or ALW85_RS08790.
- FAD + H+ + NADPH → FADH2 + NADP+ in the cytosol. FAD reductase (EC 1.5.1.30, 1.5.1.45), encoded by ALW85_RS04460 and ALW85_RS04465.
- Hydroxymethylglutathione + NAD+ ⇌ S-Formylglutathione + H+ + NADH in the cytosol. Formaldehyde dehydrogenase (EC 1.1.1, 1.1.1.284), encoded by ALW85_RS04745.
- S-Formylglutathione + H2O → Formate + Reduced glutathione + H+ in the cytosol. S-Formylglutathione hydralase (EC 3.1.2.12), encoded by ALW85_RS04750.
- ATP + GDP → AMP + H+ + Guanosine 3',5'-bis(diphosphate) in the cytosol. GDP diphosphokinase (EC 2.7.6.5), encoded by ALW85_RS01940.
- H2O + Guanosine 3',5'-bis(diphosphate) → GDP + Diphosphate in the cytosol. Guanosine-3',5'-bis(diphosphate) 3'-diphosphatase (EC 3.1.7.2), encoded by ALW85_RS01940.
- ATP + Gamma-L-Glutamyl-L-cysteine + Glycine → ADP + Reduced glutathione + H+ + Phosphate in the cytosol. Glutathione synthetase (EC 6.3.2.3), encoded by ALW85_RS06740.
- 4 H+ + IscU with bound [2Fe-2S] cluster → [2Fe-2S] iron-sulfur cluster + IscU scaffold protein in the cytosol. ISC [2Fe-2S] Transfer, encoded by ALW85_RS07590 and ALW85_RS07565.
- 4 H+ + IscU with bound [4Fe-4S] cluster → [4Fe-4S] iron-sulfur cluster + IscU scaffold protein in the cytosol. ISC [4Fe-4S] Transfer, encoded by ALW85_RS07590 and ALW85_RS07565.
- H+ + Octanoyl-ACP (n-C8:0ACP) → Acyl carrier protein + Octanoate (protein bound) in the cytosol. Lipoyl(octanoyl) transferase, encoded by ALW85_RS07780.
- ATP + H+ + MoaD Protein with carboxylate → MoaD Protein with bound AMP + Diphosphate in the cytosol. Molybdopterin synthase sulfurylase, encoded by ALW85_RS12270.
- H2O + NAD+ → AMP + 2 H+ + NMN in the cytosol. NAD diphosphatase (EC 3.6.1.22, 3.6.1.9), encoded by ALW85_RS09125.
- H2O + NMN → Ammonium + Nicotinate D-ribonucleotide in the cytosol. Nicotinamide-nucleotide amidase (EC 3.5.1.42), encoded by ALW85_RS13355.
- 2-Octaprenyl-6-methoxy-1,4-benzoquinol + S-Adenosyl-L-methionine → 2-Octaprenyl-3-methyl-6-methoxy- 1,4-benzoquinol + S-Adenosyl-L-homocysteine + H+ in the cytosol. 2-Octaprenyl-6-methoxy-benzoquinol methylase (EC 2.1.1.201), encoded by ALW85_RS05940.
- S-Adenosyl-L-methionine + NADPH + L-Tyrosine → P-Cresol + 5'-Deoxyadenosine + Dehydroglycine + H+ + L-Methionine + NADP+ in the cytosol. Tyrosine lyase (EC 4.1.99.19), encoded by ALW85_RS01500.
- Apoprotein + CoA → Acyl carrier protein + H+ + Adenosine 3',5'-bisphosphate in the cytosol. Acyl-carrier protein synthase (EC 2.7.8.7), encoded by ALW85_RS12105.
- ATP + Deamino-NAD+ + Ammonium → AMP + H+ + NAD+ + Diphosphate in the cytosol. NAD synthase (nh3) (EC 6.3.1.5, 6.3.5.1), encoded by ALW85_RS09870.
- GTP + H2O → 2-Amino-4-hydroxy-6-(erythro-1,2,3-trihydroxypropyl)dihydropteridine triphosphate + Formate + H+ in the cytosol. GTP cyclohydrolase I (EC 3.5.4.16), encoded by ALW85_RS06040.
- 2-Amino-4-hydroxy-6-(erythro-1,2,3-trihydroxypropyl)dihydropteridine triphosphate + H2O → Dihydroneopterin monophosphate + H+ + Diphosphate in the cytosol. Dihydroneopterin triphosphate pyrophosphatase (EC 3.6.1.67), encoded by ALW85_RS11770 or ALW85_RS11575.
- Dihydroneopterin monophosphate + H2O → Dihydroneopterin + Phosphate in the cytosol. Dihydroneopterin monophosphate dephosphorylase (EC 3.6.1, 3.6.1.-), encoded by ALW85_RS06855.
- Dihydroneopterin ⇌ 6-hydroxymethyl dihydropterin + Glycolaldehyde in the cytosol. Dihydroneopterin aldolase reversible (EC 4.1.2.25), encoded by ALW85_RS01155.
- 6-hydroxymethyl dihydropterin + ATP → 6-hydroxymethyl-dihydropterin pyrophosphate + AMP + H+ in the cytosol. 6-hydroxymethyl-dihydropterin pyrophosphokinase (EC 2.7.6.3), encoded by ALW85_RS00400.
- S-Adenosyl-L-methionine + Malonyl CoA → S-Adenosyl-L-homocysteine + Malonyl-CoA methyl ester in the cytosol. Malonyl-CoA methyltransferase, encoded by ALW85_RS11985.
- H+ + Malonyl-[acyl-carrier protein] + Malonyl-CoA methyl ester → CO2 + CoA + 3-Oxo-glutaryl-[acyl-carrier protein] methyl ester in the cytosol. 3-Oxo-glutaryl-[ACP] methyl ester synthase, encoded by ALW85_RS08590.
- H+ + NADPH + 3-Oxo-glutaryl-[acyl-carrier protein] methyl ester → 3-Hydroxyglutaryl-[acyl-carrier protein] methyl ester + NADP+ in the cytosol. 3-Oxo-glutaryl-[ACP] methyl ester reductase, encoded by ALW85_RS08600.
- 3-Hydroxyglutaryl-[acyl-carrier protein] methyl ester → Enoylglutaryl-[acyl-carrier protein] methyl ester + H2O in the cytosol. 3-Oxo-glutaryl-[ACP] methyl ester dehydratase (EC 4.2.1.59), encoded by ALW85_RS08890.
- Enoylglutaryl-[acyl-carrier protein] methyl ester + H+ + NADPH → Glutaryl-[acyl-carrier protein] methyl ester + NADP+ in the cytosol. Enoylglutaryl-[ACP] methyl ester reductase (EC 1.3.1.10), encoded by ALW85_RS11515.
- Glutaryl-[acyl-carrier protein] methyl ester + H+ + Malonyl-[acyl-carrier protein] → Acyl carrier protein + CO2 + 3-Oxo-pimeloyl-[acyl-carrier protein] methyl ester in the cytosol. 3-Oxo-pimeloyl-[ACP] methyl ester synthase, encoded by ALW85_RS08610.
- H+ + NADPH + 3-Oxo-pimeloyl-[acyl-carrier protein] methyl ester → 3-Hydroxypimeloyl-[acyl-carrier protein] methyl ester + NADP+ in the cytosol. 3-Oxo-pimeloyl-[ACP] methyl ester reductase, encoded by ALW85_RS08600.
- 3-Hydroxypimeloyl-[acyl-carrier protein] methyl ester → Enoylpimeloyl-[acyl-carrier protein] methyl ester + H2O in the cytosol. 3-Oxo-pimeloyl-[ACP] methyl ester dehydratase (EC 4.2.1.59), encoded by ALW85_RS08890.
- Enoylpimeloyl-[acyl-carrier protein] methyl ester + H+ + NADPH → NADP+ + Pimeloyl-[acyl-carrier protein] methyl ester in the cytosol. Enoylpimeloyl-[ACP] methyl ester reductase (EC 1.3.1.10), encoded by ALW85_RS11515.
- H2O + Pimeloyl-[acyl-carrier protein] methyl ester → Methanol + Pimeloyl-[acyl-carrier protein] in the cytosol. Pimeloyl-[ACP] methyl ester esterase (EC 3.1.1.85), encoded by ALW85_RS11990.